Organism: Mus musculus
Category: Metabolite Pathway / Metabolic
Propagated by homology from PW016083

Summary
Phosphatidylethanolamines (PE) are a class of phospholipids that incorporate a phosphoric acid headgroup into a diacylglycerol backbone. They are the second most abundant phospholipid in eukaryotic cell membranes, and contrary to phosphatidylcholine, it is concentrated with phosphatidylserine in the cell membrane's inner leaflet. In the visualization, all enzymes that are dark green in colour are membrane-localized. The first pathway synthesizes phosphatidylethanolamine from ethanolamine via the Kennedy pathway. First, the cytosol-localized enzyme choline/ethanolamine kinase catalyzes the conversion of choline into phosphocholine. Second, choline-phosphate cytidylyltransferase, localized to the endoplasmic reticulum membrane, catalyzes the conversion of phosphocholine to CDP-choline. Last, choline/ethanolaminephosphotransferase catalyzes phosphatidylcholine biosynthesis from CDP-choline. It requires either magnesium or manganese ions as cofactors. Phosphatidylethanolamine is also synthesized from phosphatidylserine at the mitochondrial inner membrane by phosphatidylserine decarboxylase. Phosphatidylserine, itself, is synthesized using a base-exchange reaction with phosphatidylcholine. This reaction is catalyzed by phosphatidylserine synthase which is located in the endoplasmic reticulum membrane.

Reactions and transport
1. L-Serine + PC(18:0/18:4(6Z,9Z,12Z,15Z)) => Choline + PS(18:0/18:4(6Z,9Z,12Z,15Z)); enzyme: Phosphatidylserine synthase 1 (Ptdss1); EC 2.7.8.-
2. Transport: PS(18:0/18:4(6Z,9Z,12Z,15Z)) [Endoplasmic Reticulum Membrane] => PS(18:0/18:4(6Z,9Z,12Z,15Z)) [Mitochondrial Inner Membrane]
3. PS(18:0/18:4(6Z,9Z,12Z,15Z)) => PE(18:0/18:4(6Z,9Z,12Z,15Z)) + Carbon dioxide; enzyme: Phosphatidylserine decarboxylase proenzyme, mitochondrial (Pisd)
4. Transport: PE(18:0/18:4(6Z,9Z,12Z,15Z)) [Endoplasmic Reticulum Membrane] => PE(18:0/18:4(6Z,9Z,12Z,15Z)) [Mitochondrial Inner Membrane]
5. Ethanolamine + Adenosine triphosphate => Adenosine diphosphate + Hydrogen Ion + O-Phosphoethanolamine; enzyme: Choline kinase alpha (Chka); EC 2.7.1.82
6. Cytidine triphosphate + O-Phosphoethanolamine => CDP-Ethanolamine + Pyrophosphate; enzyme: Ethanolamine-phosphate cytidylyltransferase (Pcyt2); EC 2.7.7.14
7. CDP-Ethanolamine + DG(18:0/18:4(6Z,9Z,12Z,15Z)/0:0) => Cytidine monophosphate + PE(18:0/18:4(6Z,9Z,12Z,15Z)); enzyme: Choline/ethanolaminephosphotransferase 1 (Cept1)

Linked pathways
Phosphatidylcholine Biosynthesis via PC(18:0/18:4(6Z,9Z,12Z,15Z))

Proteins
Phosphatidylserine synthase 1 (Ptdss1, Q99LH2); Ethanolamine-phosphate cytidylyltransferase (Pcyt2, Q922E4); Choline kinase alpha (Chka, O54804); Choline/ethanolaminephosphotransferase 1 (Cept1, Q8BGS7); Phosphatidylserine decarboxylase proenzyme, mitochondrial (Pisd, Q8BSF4)

Metabolites
Adenosine diphosphate; Adenosine triphosphate; CDP-Ethanolamine; Carbon dioxide; Choline; Cytidine monophosphate; Cytidine triphosphate; DG(18:0/18:4(6Z,9Z,12Z,15Z)/0:0); Ethanolamine; Hydrogen Ion; L-Serine; O-Phosphoethanolamine; PC(18:0/18:4(6Z,9Z,12Z,15Z)); PE(18:0/18:4(6Z,9Z,12Z,15Z)); PS(18:0/18:4(6Z,9Z,12Z,15Z)); Pyrophosphate

References
PMID 19468303, PMID 15489334, PMID 15161093, PMID 21183079, PMID 10432300, PMID 16141072, PMID 6862014

Pathway: Phosphatidylethanolamine Biosynthesis PE(18:0/18:4(6Z,9Z,12Z,15Z)) (SMP0071426, PW072442)